AGORA2 Staphylococcus aureus subsp aureus VRS11b: Beta-alanine metabolism
Organism: Staphylococcus aureus subsp aureus VRS11b
4 reactions and 3 genes.

1. Aminobutyraldehyde Dehydrogenase, EC 1.2.1.-, 1.2.1.19, 1.2.1.3
   4-Aminobutanal + H2O + NAD+ -> 4-Aminobutanoate + 2 H+ + NADH  (cytosol)
   Genes: MQW_RS15700 or MQW_RS14815

2. 4-Aminobutyraldehyde:nad[c]+ oxidoreductase, EC 1.2.1.3
   4-Aminobutanal + H2O + NADP+ <-> 4-Aminobutanoate + 2 H+ + NADPH  (cytosol)
   Genes: MQW_RS15700 or MQW_RS14815

3. Aspartate 1-Decarboxylase, EC 4.1.1.11, 4.1.1.15
   L-aspartate + H+ -> beta-alanine + CO2  (cytosol)
   Genes: 1116225.3.2483.peg

4. Beta-Aminopropion Aldehyde:NAD+ Oxidoreductase
   beta-Aminopropion aldehyde + H2O + NAD+ -> beta-alanine + 2 H+ + NADH  (cytosol)
   Genes: MQW_RS15700 or MQW_RS14815

Genes: MQW_RS15700, MQW_RS14815, 1116225.3.2483.peg